2702.269 (emmamglass/Gardnerella_Pangenome): Folate biosynthesis
Organism: Gardnerella vaginalis
11 reactions and 6 genes.
The model file names no subsystems; reactions are grouped by the subsystem or pathway that their identifiers have in BiGG, VMH, KEGG or MetaCyc, so a group may be only a fragment of its pathway.
Identifiers like tmc:LMI_0676 are KEGG genes, often of other species, which seem to stand in for this genome's matching genes.

reaction | equation | compartment | EC | gene rule | PMID
rxn07436_c: 7-Aminomethyl-7-Carbaguanine:Nadp+ Oxidoreductase | 2 NADP + Base Q <=> 7-Cyano-7-deazaguanine + 2 NADPH + 3 H+ | cytosol | 1.7.1.13 | tmc:LMI_0676 | -
rxn00302_c: Gtp 8,9-Hydrolase | H2O + GTP => Formamidopyrimidine nucleoside triphosphate + H+ | cytosol | 3.5.4.16 | ful:C4N20_06915 | -
rxn03419_c: Formamidopyrimidine Nucleoside Triphosphate Amidohydrolase | H2O + Formamidopyrimidine nucleoside triphosphate <=> 2,5-Diaminopyrimidine nucleoside triphosphate + Formate + H+ | cytosol | 3.5.4.16 | ful:C4N20_06915 | -
rxn03421_c: 2,5-Diaminopyrimidine Nucleoside Triphosphate Mutase | 2,5-Diaminopyrimidine nucleoside triphosphate <=> 2,5-Diamino-6-(5'-triphosphoryl-3',4'-trihydroxy-2'-oxopentyl)- amino-4-oxopyrimidine | cytosol | 3.5.4.16 | ful:C4N20_06915 | -
rxn03174_c: 2-Amino-4-Hydroxy-6-(Erythro-1,2,3-Trihydroxypropyl) Dihydropteridine Triphosphate Hydrolase | 2,5-Diamino-6-(5'-triphosphoryl-3',4'-trihydroxy-2'-oxopentyl)- amino-4-oxopyrimidine => 7,8-Dihydroneopterin 3'-triphosphate + H2O | cytosol | 3.5.4.16 | ful:C4N20_06915 | -
rxn20499_c: Aminodeoxychorismate Synthase | L-Glutamine + Chorismate <=> ADC + L-Glutamate | cytosol | 2.6.1.85 | rha:RHA1_ro06665 or hco:LOKO_02855 | -
rxn30129_c: Folylpolyglutamate synthase | ATP + L-Glutamate + Tetrahydrofolate <=> THF-L-glutamate + ADP + Phosphate + H+ | cytosol | 6.3.2.17 | gvg:HMPREF0421_21186 | -
rxn15454_c: Tetrahydrofolyl-[Glu](n):L-glutamate gamma-ligase (ADP-forming) | ATP + L-Glutamate <=> ADP + Phosphate + THF-L-glutamate | cytosol | 6.3.2.17 | gvg:HMPREF0421_21186 | -
rxn19488_c: 7,8-dihydrofolate synthetase | Dihydropteroate + ATP + L-Glutamate => ADP + Phosphate + H+ + Dihydrofolate | cytosol | 6.3.2.12, 6.3.2.17 | gvg:HMPREF0421_21186 | -
rxn30368_c: Dihydroneopterin Aldolase | Dihydroneopterin <=> Glycolaldehyde + 6-hydroxymethyl dihydropterin | cytosol | 4.1.2.25 | gvg:HMPREF0421_20443 | -
rxn30396_c: 2-amino-4-hydroxy-6-hydroxymethyldihydropteridine diphosphokinase | 6-hydroxymethyl dihydropterin + ATP <=> 2-Amino-4-hydroxy-6-hydroxymethyl-7-8-dihydropteridinediphosphate + AMP + 2 H+ | cytosol | 2.7.6.3 | gvg:HMPREF0421_20443 | -

Genes: tmc:LMI_0676, ful:C4N20_06915, gvg:HMPREF0421_21186, rha:RHA1_ro06665, hco:LOKO_02855, gvg:HMPREF0421_20443